One subsystem of NP_bin_1_pep (JianfengLiu1/Biohydrogen_GEMs_iMeta), a genome-scale metabolic model of an organism or community that the file does not name: 15 reactions and 3 genes.
The model file names no subsystems; reactions are grouped by the subsystem or pathway that their identifiers have in BiGG, VMH, KEGG or MetaCyc, so a group may be only a fragment of its pathway.

1. DATP:cytidine 5'-phosphotransferase, EC 2.7.1.48
   Cytidine + DATP => CMP + DADP + H+  (cytosol)
   Genes: NP_bin_1_GM001190
   KEGG R01548; MetaNetX MNXR97172

2. DATP:uridine 5'-phosphotransferase, EC 2.7.1.48
   DATP + Uridine => DADP + H+ + UMP  (cytosol)
   Genes: NP_bin_1_GM001190
   KEGG R01549; MetaNetX MNXR97177

3. DCMP deaminase, EC 3.5.4.12
   DCMP + H2O + H+ => DUMP + Ammonium  (cytosol)
   Genes: NP_bin_1_GM001646
   Rhea 22924, 22925; KEGG R01663; MetaNetX MNXR97185

4. DCTP:cytidine 5'-phosphotransferase, EC 2.7.1.48
   Cytidine + DCTP => CMP + DCDP + H+  (cytosol)
   Genes: NP_bin_1_GM001190
   KEGG R02371; MetaNetX MNXR97200

5. DCTP:uridine 5'-phosphotransferase, EC 2.7.1.48
   DCTP + Uridine => DCDP + H+ + UMP  (cytosol)
   Genes: NP_bin_1_GM001190
   KEGG R02327; MetaNetX MNXR97206

6. DGTP:cytidine 5'-phosphotransferase, EC 2.7.1.48
   Cytidine + DGTP => CMP + DGDP + H+  (cytosol)
   Genes: NP_bin_1_GM001190
   KEGG R02091; MetaNetX MNXR97326

7. DGTP:uridine 5'-phosphotransferase, EC 2.7.1.48
   DGTP + Uridine => DGDP + H+ + UMP  (cytosol)
   Genes: NP_bin_1_GM001190
   KEGG R01880; MetaNetX MNXR97351

8. DTTP:cytidine 5'-phosphotransferase, EC 2.7.1.48
   Cytidine + DTTP => CMP + DTDP + H+  (cytosol)
   Genes: NP_bin_1_GM001190
   KEGG R02096; MetaNetX MNXR97808

9. DTTP:uridine 5'-phosphotransferase, EC 2.7.1.48
   DTTP + Uridine => DTDP + H+ + UMP  (cytosol)
   Genes: NP_bin_1_GM001190
   KEGG R02097; MetaNetX MNXR97811

10. DUTP:cytidine 5'-phosphotransferase, EC 2.7.1.48
   Cytidine + DUTP <=> CMP + DUDP + H+  (cytosol)
   Genes: NP_bin_1_GM001190
   KEGG R02372; MetaNetX MNXR97821

11. DUTP:uridine 5'-phosphotransferase, EC 2.7.1.48
   DUTP + Uridine => DUDP + H+ + UMP  (cytosol)
   Genes: NP_bin_1_GM001190
   KEGG R02332; MetaNetX MNXR97823

12. ITP:cytidine 5'-phosphotransferase, EC 2.7.1.48
   Cytidine + ITP => CMP + H+ + IDP  (cytosol)
   Genes: NP_bin_1_GM001190 or NP_bin_1_GM001650
   KEGG R00962; MetaNetX MNXR100885

13. Uridine kinase (ITP:Uridine), EC 2.7.1.48
   ITP + Uridine => H+ + IDP + UMP  (cytosol)
   Genes: NP_bin_1_GM001190 or NP_bin_1_GM001650
   KEGG R00970; MetaNetX MNXR105164

14. UTP:cytidine 5'-phosphotransferase, EC 2.7.1.48
   Cytidine + UTP => CMP + H+ + UDP  (cytosol)
   Genes: NP_bin_1_GM001190
   KEGG R00516; MetaNetX MNXR105173

15. UTP:uridine 5'-phosphotransferase, EC 2.7.1.48
   Uridine + UTP => H+ + UDP + UMP  (cytosol)
   Genes: NP_bin_1_GM001190
   KEGG R00967; MetaNetX MNXR105177

Genes: NP_bin_1_GM001190, NP_bin_1_GM001646, NP_bin_1_GM001650

Subsystem: Pyrimidine metabolism